Glutathione metabolism in Desulfovibrio vulgaris (strain Hildenborough / ATCC 29579 / NCIMB 8303)
Subsystem of Path2Models BMID000000141529, a genome-scale metabolic model of Desulfovibrio vulgaris (strain Hildenborough / ATCC 29579 / NCIMB 8303). It holds 3 reactions and 2 genes.
The model assigns no subsystems; reactions are grouped by the KEGG pathway of their KEGG reaction, so a group may be only a fragment of its pathway. Arrows are two-way because the pipeline did not curate directions.

1. Isocitrate:NADP+ oxidoreductase (decarboxylating), EC 1.1.1.42
   CO(2) + 2-oxoglutarate + NADPH <=> NADP(+) + isocitrate(3-)  (intracellular)
   Genes: DVU0477

2. L-cysteinylglycine dipeptidase, EC 3.4.11.1, 3.4.11.2, 3.4.11.23, 3.4.13.-, 3.4.13.18, 3.4.13.3
   H2O + L-cysteinylglycine <=> glycine + L-cysteine zwitterion  (intracellular)
   Genes: DVU0415

3. R04951, EC 3.4.11.1, 3.4.11.2, 3.4.11.23, 3.4.13.-
   H2O + R-S-Cysteinylglycine <=> S-alkyl-L-cysteine + glycine  (intracellular)
   Genes: DVU0415